One subsystem of Path2Models BMID000000142800, a genome-scale metabolic model of Dehalobacter sp. CF: 3 reactions and 3 genes.
The model assigns no subsystems; reactions are grouped by the KEGG pathway of their KEGG reaction, so a group may be only a fragment of its pathway. Arrows are two-way because the pipeline did not curate directions.

1. S-adenosylmethioninamine:spermidine 3-aminopropyltransferase, EC 2.5.1.16, 2.5.1.22
   H(+) + 5'-S-methyl-5'-thioadenosine + spermine(4+) <-> spermidine(3+) + S-adenosylmethioninaminium  (intracellular)
   Genes: DCF50_p2005
   KEGG R02869

2. (R)-Pantoate:beta-alanine ligase (AMP-forming), EC 6.3.2.1
   H(+) + diphosphate(3-) + AMP + (R)-pantothenate <-> beta-alanine zwitterion + ATP + (R)-pantoate  (intracellular)
   Genes: DCF50_p347
   KEGG R02473

3. L-aspartate 1-carboxy-lyase (beta-alanine-forming), EC 4.1.1.11, 4.1.1.15
   H(+) + L-aspartate(1-) <-> CO(2) + beta-alanine zwitterion  (intracellular)
   Genes: DCF50_p348
   KEGG R00489

Genes: DCF50_p2005, DCF50_p347, DCF50_p348

Subsystem: beta-Alanine metabolism